# Citrate cycle (TCA cycle) - Staphylococcus sp. NRL 16/872
KEGG pathway staz00020
Organism: Staphylococcus sp. NRL 16/872 (Prokaryotes > Bacteria > Bacilli > Staphylococcus)
Projected from a reference pathway through KEGG orthologs, so not all of it need apply to this organism.
Only part of this genome's gene assignments is listed here.
Class: Metabolism > Carbohydrate metabolism

The citrate cycle (TCA cycle, Krebs cycle) is an important aerobic pathway for the final steps of the oxidation of carbohydrates and fatty acids. The cycle starts with acetyl-CoA, the activated form of acetate, derived from glycolysis and pyruvate oxidation for carbohydrates and from beta oxidation of fatty acids. The two-carbon acetyl group in acetyl-CoA is transferred to the four-carbon compound of oxaloacetate to form the six-carbon compound of citrate. In a series of reactions two carbons in citrate are oxidized to CO2 and the reaction pathway supplies NADH for use in the oxidative phosphorylation and other metabolic processes. The pathway also supplies important precursor metabolites including 2-oxoglutarate. At the end of the cycle the remaining four-carbon part is transformed back to oxaloacetate. According to the genome sequence data, many organisms seem to lack genes for the full cycle, but contain genes for specific segments.

## Citrate cycle, first carbon oxidation, oxaloacetate => 2-oxoglutarate (module M00010, complete in this genome)
1. Oxaloacetate + Acetyl-CoA <=> Citrate. Reaction R00351.
2. Citrate <=> Isocitrate. Reaction R01325 then R01900 or R01324.
3. Isocitrate => 2-Oxoglutarate. Isocitrate + NADP+ <=> Oxalosuccinate + NADPH + H+ (R01899, EC 1.1.1.42). Catalysed by isocitrate dehydrogenase: icd (MT340_006020). Then: Oxalosuccinate <=> 2-Oxoglutarate + CO2 (R00268, EC 1.1.1.42). Catalysed by isocitrate dehydrogenase: icd. Alternatively: Isocitrate + NADP+ <=> 2-Oxoglutarate + CO2 + NADPH + H+ (R00267, EC 1.1.1.42). Catalysed by isocitrate dehydrogenase: icd.

## Further reactions
* [Dihydrolipoyllysine-residue succinyltransferase] S-succinyldihydrolipoyllysine <=> Succinyl-CoA + Enzyme N6-(dihydrolipoyl)lysine. Succinyl-CoA + Enzyme N6-(dihydrolipoyl)lysine <=> CoA + [Dihydrolipoyllysine-residue succinyltransferase] S-succinyldihydrolipoyllysine (R02570, EC 2.3.1.61). Catalysed by 2-oxoglutarate dehydrogenase E2 component (dihydrolipoamide succinyltransferase): sucB (MT340_007270).
* Enzyme N6-(dihydrolipoyl)lysine <=> Enzyme N6-(lipoyl)lysine. Enzyme N6-(dihydrolipoyl)lysine + NAD+ <=> Enzyme N6-(lipoyl)lysine + NADH + H+ (R07618, EC 1.8.1.4). Catalysed by dihydrolipoyl dehydrogenase: lpdA (MT340_008670).
* Succinyl-CoA <=> Succinate. ATP + Succinate + CoA <=> ADP + Orthophosphate + Succinyl-CoA (R00405, EC 6.2.1.5). Catalysed by succinyl-CoA synthetase alpha subunit: sucD (MT340_008020); succinyl-CoA synthetase beta subunit: sucC (MT340_008025).
* Succinate <=> Fumarate. Quinone + Succinate <=> Hydroquinone + Fumarate (R02164, EC 1.3.5.1). Catalysed by succinate dehydrogenase iron-sulfur subunit: sdhB (MT340_008450).
* Fumarate <=> (S)-Malate. (S)-Malate <=> Fumarate + H2O (R01082, EC 4.2.1.2). Catalysed by fumarate hydratase, class II: fumC (MT340_005030).
* Oxaloacetate => Phosphoenolpyruvate. ATP + Oxaloacetate <=> ADP + Phosphoenolpyruvate + CO2 (R00341, EC 4.1.1.49). Catalysed by phosphoenolpyruvate carboxykinase (ATP): pckA (MT340_005560).

## Modules complete in this genome
* Citrate cycle, first carbon oxidation, oxaloacetate => 2-oxoglutarate (M00010)
* Gluconeogenesis, oxaloacetate => fructose-6P (M00003)
